One subsystem of KBase model GCF_000196395.1, a genome-scale metabolic model of Aeromonas salmonicida subsp. salmonicida A449: 12 reactions and 13 genes.
The model file names no subsystems; reactions are grouped by the subsystem or pathway that their identifiers have in BiGG, VMH, KEGG or MetaCyc, so a group may be only a fragment of its pathway.

- NAD + CoA + 3-Oxo-2-methylpropanoate <-> NADH + CO2 + Propionyl-CoA in the cytosol. 2-Methyl-3-oxopropanoate:NAD+ oxidoreductase (CoA-propanoylating) (EC 1.2.1.27), encoded by ASA_RS20555 or ASA_RS09590.
- H2O + Oxaloacetate + Propionyl-CoA -> CoA + H+ + 2-Methylcitrate in the cytosol. propanoyl-CoA:oxaloacetate C-propanoyltransferase (thioester-hydrolysing, 1-carboxyethyl-forming) (EC 2.3.3.5, 4.1.3.31), encoded by ASA_RS10205.
- 2-Methylcitrate <-> H2O + cis-2-Methylaconitate in the cytosol. 2-Hydroxybutane-1,2,3-tricarboxylate hydro-lyase (EC 4.2.1.79), encoded by ASA_RS10200.
- Methylisocitrate <-> H2O + cis-2-Methylaconitate in the cytosol. (2S,3R)-3-Hydroxybutane-1,2,3-tricarboxylate hydro-lyase (EC 4.2.1.99), encoded by ASA_RS02255.
- CoA + 2-Oxobutyrate <-> Formate + Propionyl-CoA in the cytosol. propanoyl-CoA:formate C-propanoyltransferase (EC 2.3.1.-, 2.3.1.54), encoded by ASA_RS11750 and ASA_RS05995.
- Phosphate + Propionyl-CoA <-> CoA + Propionyl phosphate in the cytosol. propanoyl-CoA:phosphate propanoyltransferase (EC 2.3.1.-, 2.3.1.222, 2.3.1.8), encoded by ASA_RS16910.
- ATP + Propionate <-> ADP + Propionyl phosphate in the cytosol. ATP:propanoate phosphotransferase (EC 2.7.2.1, 2.7.2.15), encoded by ASA_RS16905 and ASA_RS17615.
- ATP + CoA + Propionate <-> ADP + Phosphate + Propionyl-CoA in the cytosol. Propanoate:CoA ligase (ADP-forming) (EC 6.2.1.13), encoded by ASA_RS04925.
- Methylisocitrate <-> Pyruvate + Succinate in the cytosol. (2S,3R)-3-hydroxybutane-1,2,3-tricarboxylate pyruvate-lyase (succinate-forming) (EC 4.1.3.30), encoded by ASA_RS10210.
- Glycerone-phosphate -> Phosphate + 2-Oxopropanal in the cytosol. glycerone-phosphate phosphate-lyase (methylglyoxal-forming) (EC 4.2.3.3), encoded by ASA_RS02460.
- PPi + Propionyladenylate -> ATP + Propionate in the cytosol. ATP:propanoate adenylyltransferase (EC 6.2.1.1, 6.2.1.17), encoded by ASA_RS04925.
- CoA + Propionyladenylate -> AMP + H+ + Propionyl-CoA in the cytosol. Propionyladenylate:CoA propionyltransferase (EC 6.2.1.1, 6.2.1.17), encoded by ASA_RS04925.

Subsystem: Propanoate metabolism